GCF_964239715.1 (pascalaldo/bigg_models_data): Lipids
Organism: an organism or community that the file does not name
4 reactions and 3 genes.
The model file names no subsystems; reactions are grouped by the subsystem or pathway that their identifiers have in BiGG, VMH, KEGG or MetaCyc, so a group may be only a fragment of its pathway.

reaction | equation | compartment | EC | gene rule | PMID
Acetyl CoA C acyltransferase  decanoyl CoA | Acetyl-CoA + Decanoyl CoA ⇌ 3-Oxododecanoyl-CoA + CoA | cytosol | 2.3.1.16 | - | -
Acyl CoA dehydrogenase  decanoyl CoA | Decanoyl CoA + NAD+ ⇌ Trans-Dec-2-enoyl-CoA + H+ + NADH | cytosol | 1.3.99.3 | CLOINNGCF_964239715_00830 | -
Acyl-CoA dehydrogenase (hexadecanoyl-CoA) | NAD+ + Palmitoyl-CoA (n-C16:0CoA) ⇌ H+ + Trans-Hexadec-2-enoyl-CoA + NADH | cytosol | - | CLOINNGCF_964239715_00830 | -
B-ketoacyl synthetase (n-C14:0) | Acetyl-CoA + 17 H+ + 6 Malonyl CoA + 12 NADPH → 6 CO2 + 7 CoA + 5 H2O + 12 NADP+ + Tetradecanoate (n-C14:0) | cytosol | 2.3.1.41 | CLOINNGCF_964239715_05565 and CLOINNGCF_964239715_05570 | -